# Inositol phosphate metabolism - Klebsiella pneumoniae subsp. pneumoniae KPR0928
KEGG pathway kpq00562
Organism: Klebsiella pneumoniae subsp. pneumoniae KPR0928 (Prokaryotes > Bacteria > Enterobacteria > Klebsiella)
Genes are placed on KEGG's reference pathway by orthology. The organism may not use every step.
Class: Metabolism > Carbohydrate metabolism

Reactions:
1D-myo-Inositol 3-phosphate => myo-Inositol. 1D-myo-Inositol 3-phosphate + H2O <=> myo-Inositol + Orthophosphate (R01187, EC 3.1.3.25). Catalysed by myo-inositol-1(or 4)-monophosphatase: KPR0928_01560, KPR0928_07225, KPR0928_19220.
Inositol 1-phosphate => myo-Inositol. Inositol 1-phosphate + H2O <=> myo-Inositol + Orthophosphate (R01185, EC 3.1.3.25). Catalysed by myo-inositol-1(or 4)-monophosphatase: KPR0928_01560, KPR0928_07225, KPR0928_19220.
myo-Inositol <=> 2,4,6/3,5-Pentahydroxycyclohexanone. myo-Inositol + NAD+ <=> 2,4,6/3,5-Pentahydroxycyclohexanone + NADH + H+ (R01183, EC 1.1.1.18). Catalysed by myo-inositol 2-dehydrogenase / D-chiro-inositol 1-dehydrogenase: KPR0928_02725, KPR0928_06530.
2,4,6/3,5-Pentahydroxycyclohexanone <=> 3D-3,5/4-Trihydroxycyclohexane-1,2-dione. 2,4,6/3,5-Pentahydroxycyclohexanone <=> 3D-3,5/4-Trihydroxycyclohexane-1,2-dione + H2O (R02782, EC 4.2.1.44). Catalysed by inosose dehydratase: KPR0928_02735, KPR0928_06515, KPR0928_13685.
3D-3,5/4-Trihydroxycyclohexane-1,2-dione => 5-Deoxy-D-glucuronate. 3D-3,5/4-Trihydroxycyclohexane-1,2-dione + H2O <=> 5-Deoxy-D-glucuronate (R08603, EC 3.7.1.22). Catalysed by 3D-(3,5/4)-trihydroxycyclohexane-1,2-dione acylhydrolase (decyclizing): KPR0928_02720.
5-Deoxy-D-glucuronate <=> 2-Deoxy-5-keto-D-gluconic acid (R08503, EC 5.3.1.30). Catalysed by 5-deoxy-glucuronate isomerase: KPR0928_02680.
2-Deoxy-5-keto-D-gluconic acid => 2-Deoxy-5-keto-D-gluconic acid 6-phosphate. 2-Deoxy-5-keto-D-gluconic acid + ATP <=> 2-Deoxy-5-keto-D-gluconic acid 6-phosphate + ADP (R05661, EC 2.7.1.92). Catalysed by 5-dehydro-2-deoxygluconokinase: KPR0928_02715.
Glycerone phosphate => D-Glyceraldehyde 3-phosphate. D-Glyceraldehyde 3-phosphate <=> Glycerone phosphate (R01015, EC 5.3.1.1). Catalysed by triosephosphate isomerase (TIM): KPR0928_25225.
myo-Inositol 4-phosphate => myo-Inositol. myo-Inositol 4-phosphate + H2O <=> myo-Inositol + Orthophosphate (R01186, EC 3.1.3.25). Catalysed by myo-inositol-1(or 4)-monophosphatase: KPR0928_01560, KPR0928_07225, KPR0928_19220.
Phytic acid => Inositol 1,2,3,5,6-pentakisphosphate. Phytic acid + H2O <=> Inositol 1,2,3,5,6-pentakisphosphate + Orthophosphate (R03372, EC 3.1.3.26). Catalysed by 4-phytase / acid phosphatase: KPR0928_07215.
1D-chiro-Inositol <=> 1-Keto-D-chiro-inositol. 1D-chiro-Inositol + NAD+ <=> 1-Keto-D-chiro-inositol + NADH + H+ (R09951, EC 1.1.1.369). Catalysed by myo-inositol 2-dehydrogenase / D-chiro-inositol 1-dehydrogenase: KPR0928_02725, KPR0928_06530.
1-Keto-D-chiro-inositol <=> 2,4,6/3,5-Pentahydroxycyclohexanone (R09952, EC 5.3.99.11). Catalysed by 2-keto-myo-inositol isomerase: KPR0928_02670.
